Gut microbiome atlas model msp_0785: Cysteine and methionine metabolism
Organism: Collinsella tanakaei (metagenomic species pangenome msp_0785)
25 reactions.
The model file names no subsystems; reactions are grouped by the subsystem or pathway that their identifiers have in BiGG, VMH, KEGG or MetaCyc, so a group may be only a fragment of its pathway.

- Acetyl-CoA + L-Serine -> CoA + O-Acetyl-L-serine in the cytosol. serine O-acetyltransferase (EC 2.3.1.30), no gene assigned.
- H2S + O-Acetyl-L-serine -> Acetate + H+ + L-Cysteine in the cytosol. O3-Acetyl-L-serine acetate-lyase (adding hydrogen sulfide) (EC 2.5.1.47, 2.5.1.65, 4.2.99.8), no gene assigned.
- H2O + L-Cysteine -> NH3 + Pyruvate + H2S in the cytosol. L-Cysteine L-homocysteine-lyase (deaminating) (EC 4.1.99.1, 4.4.1.1, 4.4.1.8), no gene assigned.
- H2O + L-Cystine <-> NH3 + Pyruvate + Thiocysteine in the cytosol. L-Cystine Lysteine-lyase (deaminating) (EC 4.4.1.1, 4.4.1.8), no gene assigned.
- 3-Sulfolactate <-> Pyruvate + Sulfite in the cytosol. 3-sulfolactate bisulfite-lyase (EC 4.4.1.24), no gene assigned.
- H2S + O-Acetyl-L-homoserine -> Acetate + H+ + Homocysteine in the cytosol. O-Acetyl-L-homoserine acetate-lyase (adding methanethiol) (EC 2.5.1.49, 4.2.99.8, 4.2.99.10), no gene assigned.
- Adenosine + Homocysteine -> H2O + S-Adenosyl-homocysteine in the cytosol. S-Adenosyl-L-homocysteine hydrolase (EC 3.3.1.1), no gene assigned.
- H2O + S-Adenosyl-homocysteine <-> Adenine + S-Ribosylhomocysteine in the cytosol. S-Adenosyl-L-homocysteine homocysteinylribohydrolase (EC 3.2.2.9), no gene assigned.
- H2O + 5-Methylthioadenosine <-> Adenine + 5-Methylthio-D-ribose in the cytosol. Methylthioadenosine methylthioribohydrolase (EC 3.2.2.16, 3.2.2.9), no gene assigned.
- S-Adenosyl-L-methionine + Homocysteine -> S-Adenosyl-homocysteine + L-Methionine + H+ in the cytosol. S-Adenosyl-L-methionine:L-homocysteine S-methyltransferase (EC 2.1.1.10), no gene assigned.
- H2O + ATP + L-Methionine <-> Phosphate + PPi + S-Adenosyl-L-methionine in the cytosol. ATP:L-methione S-adenosyltransferase (EC 2.5.1.6), no gene assigned.
- S-Adenosyl-L-methionine + DNA cytosine -> S-Adenosyl-homocysteine + H+ + DNA 5-methylcytosine in the cytosol. S-Adenosyl-L-methionine:DNA (cytosine-5-)-methyltransferase (EC 2.1.1.37), no gene assigned.
- 5-Methyltetrahydrofolate + Homocysteine -> L-Methionine + Tetrahydrofolate in the cytosol. 5-Methyltetrahydrofolate:L-homocysteine S-methyltransferase (EC 2.1.1.13, 2.1.1.14), no gene assigned.
- 5-Methyltetrahydropteroyltri-L-glutamate + Homocysteine -> L-Methionine + Tetrahydropteroyltri-L-glutamate in the cytosol. 5-Methyltetrahydropteroyltri-L-glutamate:L-homocysteine (EC 2.1.1.14), no gene assigned.
- O2 + L-Cysteine -> H+ + 3-Sulfinoalanine in the cytosol. L-Cysteine:oxygen oxidoreductase (EC 1.13.11.20), no gene assigned.
- 2-Oxoglutarate + L-Cysteine <-> L-Glutamate + Mercaptopyruvate in the cytosol. L-Cysteine:2-oxoglutarate aminotransferase (EC 2.6.1.3, 2.6.1.1), no gene assigned.
- 2-Oxoglutarate + L-Cysteate <-> L-Glutamate + 3-Sulfopyruvate in the cytosol. L-Cysteate:2-oxoglutarate aminotransferase (EC 2.6.1.1), no gene assigned.
- L-Glutamate + 3-Sulfinopyruvate -> 2-Oxoglutarate + 3-Sulfinoalanine in the cytosol. 3-Sulfino-L-alanine:2-oxoglutarate aminotransferase (EC 2.6.1.1), no gene assigned.
- NADH + H+ + Mercaptopyruvate -> NAD + 3-Mercaptolactate in the cytosol. 3-Mercaptolactate:NAD+ oxidoreductase (EC 1.1.1.27), no gene assigned.
- L-Serine <-> H2O + Dehydroalanine in the cytosol. L-Serine hydro-lyase (deaminating) (EC 4.3.1.17), no gene assigned.
- Acetyl-CoA + L-Homoserine -> CoA + O-Acetyl-L-homoserine in the cytosol. Acetyl-CoA:L-homoserine O-acetyltransferase (EC 2.3.1.31), no gene assigned.
- H2S2O3 + O-Acetyl-L-homoserine + trdrd -> Acetate + Sulfite + Homocysteine + trdox in the cytosol. O-Acetyl-L-homoserine acetate-lyase (adding methanethiol) (EC 2.5.1.49), no gene assigned.
- Succinyl-CoA + L-Homoserine -> CoA + O-Succinyl-L-homoserine in the cytosol. Succinyl-CoA:L-homoserine O-succinyltransferase (EC 2.3.1.46), no gene assigned.
- Putrescine + S-Adenosylmethioninamine -> H+ + 5-Methylthioadenosine + Spermidine in the cytosol. S-Adenosylmethioninamine:putrescine 3-aminopropyltransferase (EC 2.5.1.16), no gene assigned.
- Spermidine + S-Adenosylmethioninamine -> H+ + 5-Methylthioadenosine + Spermine in the cytosol. S-Adenosylmethioninamine:putrescine 3-aminopropyltransferase (EC 2.5.1.16, 2.5.1.22), no gene assigned.